# Purine metabolism - Lactococcus garvieae ATCC 49156
KEGG pathway lgr00230
Organism: Lactococcus garvieae ATCC 49156 (Prokaryotes > Bacteria > Bacilli > Lactococcus)
Derived from the reference map by orthology, which does not show that the pathway is active here.
Class: Metabolism > Nucleotide metabolism

De novo purine biosynthesis, PRPP + glutamine => IMP (module M00048, complete in this genome)
1) 5-Phospho-alpha-D-ribose 1-diphosphate + L-Glutamine => 5-Phosphoribosylamine. 5-Phosphoribosylamine + Diphosphate + L-Glutamate <=> L-Glutamine + 5-Phospho-alpha-D-ribose 1-diphosphate + H2O (R01072, EC 2.4.2.14). Catalysed by amidophosphoribosyltransferase: LCGT_1180.
2) 5-Phosphoribosylamine => 5'-Phosphoribosylglycinamide. ATP + 5-Phosphoribosylamine + Glycine <=> ADP + Orthophosphate + 5'-Phosphoribosylglycinamide (R04144, EC 6.3.4.13). Catalysed by phosphoribosylamine---glycine ligase: LCGT_1171.
3) 5'-Phosphoribosylglycinamide => 5'-Phosphoribosyl-N-formylglycinamide. 10-Formyltetrahydrofolate + 5'-Phosphoribosylglycinamide <=> Tetrahydrofolate + 5'-Phosphoribosyl-N-formylglycinamide (R04325, EC 2.1.2.2). Catalysed by phosphoribosylglycinamide formyltransferase 1: LCGT_1178.
4) 5'-Phosphoribosyl-N-formylglycinamide => 2-(Formamido)-N1-(5'-phosphoribosyl)acetamidine. ATP + 5'-Phosphoribosyl-N-formylglycinamide + L-Glutamine + H2O <=> ADP + Orthophosphate + 2-(Formamido)-N1-(5'-phosphoribosyl)acetamidine + L-Glutamate (R04463, EC 6.3.5.3). Catalysed by phosphoribosylformylglycinamidine synthase subunit PurS: LCGT_1183; phosphoribosylformylglycinamidine synthase subunit PurQ / glutaminase: LCGT_1182; phosphoribosylformylglycinamidine synthase subunit PurL: LCGT_1181.
5) 2-(Formamido)-N1-(5'-phosphoribosyl)acetamidine => Aminoimidazole ribotide. ATP + 2-(Formamido)-N1-(5'-phosphoribosyl)acetamidine <=> ADP + Orthophosphate + Aminoimidazole ribotide (R04208, EC 6.3.3.1). Catalysed by phosphoribosylformylglycinamidine cyclo-ligase: LCGT_1179.
6) Aminoimidazole ribotide => 5-Carboxyamino-1-(5-phospho-D-ribosyl)imidazole. ATP + Aminoimidazole ribotide + HCO3- <=> ADP + Orthophosphate + 5-Carboxyamino-1-(5-phospho-D-ribosyl)imidazole (R07404, EC 6.3.4.18). Catalysed by 5-(carboxyamino)imidazole ribonucleotide synthase: LCGT_1169.
7) 5-Carboxyamino-1-(5-phospho-D-ribosyl)imidazole <=> 1-(5-Phospho-D-ribosyl)-5-amino-4-imidazolecarboxylate (R07405, EC 5.4.99.18). Catalysed by 5-(carboxyamino)imidazole ribonucleotide mutase: LCGT_1170.
8) 1-(5-Phospho-D-ribosyl)-5-amino-4-imidazolecarboxylate <=> 1-(5'-Phosphoribosyl)-5-amino-4-(N-succinocarboxamide)-imidazole. ATP + 1-(5-Phospho-D-ribosyl)-5-amino-4-imidazolecarboxylate + L-Aspartate <=> ADP + Orthophosphate + 1-(5'-Phosphoribosyl)-5-amino-4-(N-succinocarboxamide)-imidazole (R04591, EC 6.3.2.6). Catalysed by phosphoribosylaminoimidazole-succinocarboxamide synthase: LCGT_1184.
9) 1-(5'-Phosphoribosyl)-5-amino-4-(N-succinocarboxamide)-imidazole <=> 1-(5'-Phosphoribosyl)-5-amino-4-imidazolecarboxamide. 1-(5'-Phosphoribosyl)-5-amino-4-(N-succinocarboxamide)-imidazole <=> Fumarate + 1-(5'-Phosphoribosyl)-5-amino-4-imidazolecarboxamide (R04559, EC 4.3.2.2). Catalysed by adenylosuccinate lyase: LCGT_0546.
10) 1-(5'-Phosphoribosyl)-5-amino-4-imidazolecarboxamide => 1-(5'-Phosphoribosyl)-5-formamido-4-imidazolecarboxamide. 10-Formyltetrahydrofolate + 1-(5'-Phosphoribosyl)-5-amino-4-imidazolecarboxamide <=> Tetrahydrofolate + 1-(5'-Phosphoribosyl)-5-formamido-4-imidazolecarboxamide (R04560, EC 2.1.2.3). Catalysed by phosphoribosylaminoimidazolecarboxamide formyltransferase / IMP cyclohydrolase: LCGT_1177.
11) 1-(5'-Phosphoribosyl)-5-formamido-4-imidazolecarboxamide <=> IMP. IMP + H2O <=> 1-(5'-Phosphoribosyl)-5-formamido-4-imidazolecarboxamide (R01127, EC 3.5.4.10). Catalysed by phosphoribosylaminoimidazolecarboxamide formyltransferase / IMP cyclohydrolase: LCGT_1177.

Guanine ribonucleotide biosynthesis, IMP => GDP,GTP (module M00050, complete in this genome)
1) IMP => Xanthosine 5'-phosphate. IMP + NAD+ + H2O <=> Xanthosine 5'-phosphate + NADH + H+ (R01130, EC 1.1.1.205). Catalysed by IMP dehydrogenase: LCGT_0134.
2) Xanthosine 5'-phosphate => GMP. ATP + Xanthosine 5'-phosphate + Ammonia <=> AMP + Diphosphate + GMP (R01230, EC 6.3.5.2). Catalysed by GMP synthase (glutamine-hydrolysing): LCGT_1163. Alternatively: ATP + Xanthosine 5'-phosphate + L-Glutamine + H2O <=> AMP + Diphosphate + GMP + L-Glutamate (R01231, EC 6.3.5.2). Catalysed by GMP synthase (glutamine-hydrolysing): LCGT_1163.
3) GMP <=> GDP. ATP + GMP <=> ADP + GDP (R00332, EC 2.7.4.8). Catalysed by guanylate kinase: LCGT_1635.
4) GDP <=> GTP. ATP + GDP <=> ADP + GTP (R00330, EC 2.7.4.6). Catalysed by nucleoside-diphosphate kinase: LCGT_0920.

Adenine ribonucleotide biosynthesis, IMP => ADP,ATP (module M00049, complete in this genome)
1) IMP => N6-(1,2-Dicarboxyethyl)-AMP. GTP + IMP + L-Aspartate <=> GDP + Orthophosphate + N6-(1,2-Dicarboxyethyl)-AMP (R01135, EC 6.3.4.4). Catalysed by adenylosuccinate synthase: LCGT_1679.
2) N6-(1,2-Dicarboxyethyl)-AMP => AMP. N6-(1,2-Dicarboxyethyl)-AMP <=> Fumarate + AMP (R01083, EC 4.3.2.2). Catalysed by adenylosuccinate lyase: LCGT_0546.
3) AMP <=> ADP. ATP + AMP <=> 2 ADP (R00127, EC 2.7.4.3). Catalysed by adenylate kinase: LCGT_0178.
4) ADP <=> ATP. ATP + NDP <=> ADP + Nucleoside triphosphate (R00331, EC 2.7.4.6). Catalysed by nucleoside-diphosphate kinase: LCGT_0920.

Deoxyribonucleotide biosynthesis, ADP/GDP/CDP/UDP => dATP/dGTP/dCTP/dUTP (module M00053, complete in this genome)
1) ADP => dADP. dADP + Thioredoxin disulfide + H2O <=> Thioredoxin + ADP (R02017, EC 1.17.4.1). Catalysed by ribonucleoside-diphosphate reductase alpha chain: LCGT_1301; ribonucleoside-diphosphate reductase beta chain: LCGT_1302.
2) dADP <=> dATP. ATP + dADP <=> ADP + dATP (R01137, EC 2.7.4.6). Catalysed by nucleoside-diphosphate kinase: LCGT_0920.
3) New starting compound: GDP => dGDP. dGDP + Thioredoxin disulfide + H2O <=> GDP + Thioredoxin (R02019, EC 1.17.4.1). Catalysed by ribonucleoside-diphosphate reductase alpha chain: LCGT_1301; ribonucleoside-diphosphate reductase beta chain: LCGT_1302.
4) dGDP <=> dGTP. ATP + dGDP <=> ADP + dGTP (R01857, EC 2.7.4.6). Catalysed by nucleoside-diphosphate kinase: LCGT_0920.
5) New starting compound: CDP => dCDP. dCDP + Thioredoxin disulfide + H2O <=> Thioredoxin + CDP (R02024, EC 1.17.4.1). Catalysed by ribonucleoside-diphosphate reductase alpha chain: LCGT_1301; ribonucleoside-diphosphate reductase beta chain: LCGT_1302.
6) dCDP => dCTP. ATP + dCDP <=> ADP + dCTP (R02326, EC 2.7.4.6). Catalysed by nucleoside-diphosphate kinase: LCGT_0920.
7) New starting compound: UDP => dUDP. dUDP + Thioredoxin disulfide + H2O <=> Thioredoxin + UDP (R02018, EC 1.17.4.1). Catalysed by ribonucleoside-diphosphate reductase alpha chain: LCGT_1301; ribonucleoside-diphosphate reductase beta chain: LCGT_1302.
8) dUDP => dUTP. ATP + dUDP <=> ADP + dUTP (R02331, EC 2.7.4.6). Catalysed by nucleoside-diphosphate kinase: LCGT_0920.

Further reactions
Adenosine => Inosine. Adenosine + H2O <=> Inosine + Ammonia (R01560, EC 3.5.4.4). Catalysed by adenosine deaminase: LCGT_1772.
Inosine <=> Hypoxanthine. Inosine + Orthophosphate <=> Hypoxanthine + alpha-D-Ribose 1-phosphate (R01863, EC 2.4.2.1). Catalysed by purine-nucleoside phosphorylase: LCGT_0719; purine-nucleoside phosphorylase: LCGT_0720.
Guanosine <=> Guanine. Guanosine + Orthophosphate <=> Guanine + alpha-D-Ribose 1-phosphate (R02147, EC 2.4.2.1). Catalysed by purine-nucleoside phosphorylase: LCGT_0719; purine-nucleoside phosphorylase: LCGT_0720.
D-Ribose 5-phosphate => 5-Phospho-alpha-D-ribose 1-diphosphate. ATP + D-Ribose 5-phosphate <=> AMP + 5-Phospho-alpha-D-ribose 1-diphosphate (R01049, EC 2.7.6.1). Catalysed by ribose-phosphate pyrophosphokinase: LCGT_0689, LCGT_1602.
1-(5'-Phosphoribosyl)-5-amino-4-imidazolecarboxamide <=> 5-Amino-4-imidazolecarboxyamide. 1-(5'-Phosphoribosyl)-5-amino-4-imidazolecarboxamide + Diphosphate <=> 5-Amino-4-imidazolecarboxyamide + 5-Phospho-alpha-D-ribose 1-diphosphate (R04378, EC 2.4.2.7). Catalysed by adenine phosphoribosyltransferase: LCGT_0348.
Hypoxanthine => IMP. IMP + Diphosphate <=> Hypoxanthine + 5-Phospho-alpha-D-ribose 1-diphosphate (R01132, EC 2.4.2.8). Catalysed by hypoxanthine phosphoribosyltransferase: LCGT_0015.
Adenine <=> Deoxyadenosine. Deoxyadenosine + Orthophosphate <=> Adenine + 2-Deoxy-D-ribose 1-phosphate (R02557, EC 2.4.2.1). Catalysed by purine-nucleoside phosphorylase: LCGT_0719; purine-nucleoside phosphorylase: LCGT_0720.
dAMP <=> dADP. ATP + dAMP <=> ADP + dADP (R01547, EC 2.7.4.3). Catalysed by adenylate kinase: LCGT_0178.
Deoxyadenosine => Deoxyinosine. Deoxyadenosine + H2O <=> Deoxyinosine + Ammonia (R02556, EC 3.5.4.4). Catalysed by adenosine deaminase: LCGT_1772.
Deoxyinosine <=> Hypoxanthine. Deoxyinosine + Orthophosphate <=> Hypoxanthine + 2-Deoxy-D-ribose 1-phosphate (R02748, EC 2.4.2.1). Catalysed by purine-nucleoside phosphorylase: LCGT_0719; purine-nucleoside phosphorylase: LCGT_0720.
AMP <=> Adenine. AMP + Diphosphate <=> Adenine + 5-Phospho-alpha-D-ribose 1-diphosphate (R00190, EC 2.4.2.7). Catalysed by adenine phosphoribosyltransferase: LCGT_0348.
Adenosine <=> Adenine. Adenosine + Orthophosphate <=> Adenine + alpha-D-Ribose 1-phosphate (R01561, EC 2.4.2.1). Catalysed by purine-nucleoside phosphorylase: LCGT_0719; purine-nucleoside phosphorylase: LCGT_0720.
Xanthine => Xanthosine 5'-phosphate. Xanthosine 5'-phosphate + Diphosphate <=> Xanthine + 5-Phospho-alpha-D-ribose 1-diphosphate (R02142, EC 2.4.2.22, 2.4.2.8). Catalysed by hypoxanthine phosphoribosyltransferase: LCGT_0015; xanthine phosphoribosyltransferase: LCGT_1037.
Xanthosine <=> Xanthine. Xanthosine + Orthophosphate <=> Xanthine + alpha-D-Ribose 1-phosphate (R02297, EC 2.4.2.1). Catalysed by purine-nucleoside phosphorylase: LCGT_0719; purine-nucleoside phosphorylase: LCGT_0720.
Carbamoyl phosphate => HCO3- + Ammonia. ATP + Ammonia + HCO3- <=> ADP + Carbamoyl phosphate + H2O (R00150, EC 2.7.2.2). Catalysed by carbamate kinase: LCGT_0092.
P1,P4-Bis(5'-adenosyl)tetraphosphate => ADP. P1,P4-Bis(5'-adenosyl)tetraphosphate + H2O <=> 2 ADP (R00125, EC 3.6.1.41). Catalysed by bis(5'-nucleosyl)-tetraphosphatase (symmetrical): LCGT_1853.
ATP => dATP. ATP + Formate <=> dATP + CO2 + H2O (R11634, EC 1.1.98.6). Catalysed by ribonucleoside-triphosphate reductase (formate): LCGT_1806.
GMP => IMP. IMP + Ammonia + NADP+ <=> GMP + NADPH + H+ (R01134, EC 1.7.1.7). Catalysed by GMP reductase: LCGT_0885.
Guanine => GMP. GMP + Diphosphate <=> Guanine + 5-Phospho-alpha-D-ribose 1-diphosphate (R01229, EC 2.4.2.22, 2.4.2.8). Catalysed by hypoxanthine phosphoribosyltransferase: LCGT_0015; xanthine phosphoribosyltransferase: LCGT_1037.
dGMP <=> dGDP. ATP + dGMP <=> ADP + dGDP (R02090, EC 2.7.4.8). Catalysed by guanylate kinase: LCGT_1635.
N6-Succino-2-amino-2'-deoxyadenylate => dZMP. N6-Succino-2-amino-2'-deoxyadenylate <=> dZMP + Fumarate (R12851, EC 4.3.2.2). Catalysed by adenylosuccinate lyase: LCGT_0546.
dZMP => dZDP. dZMP + ATP <=> dZDP + ADP (R12852, EC 2.7.4.8). Catalysed by guanylate kinase: LCGT_1635.
dZDP => dZTP. dZDP + ATP <=> dZTP + ADP (R12853, EC 2.7.4.6). Catalysed by nucleoside-diphosphate kinase: LCGT_0920.
Deoxyguanosine <=> Guanine. Deoxyguanosine + Orthophosphate <=> Guanine + 2-Deoxy-D-ribose 1-phosphate (R01969, EC 2.4.2.1). Catalysed by purine-nucleoside phosphorylase: LCGT_0719; purine-nucleoside phosphorylase: LCGT_0720.
GTP => Guanosine 3'-diphosphate 5'-triphosphate. ATP + GTP <=> AMP + Guanosine 3'-diphosphate 5'-triphosphate (R00429, EC 2.7.6.5). Catalysed by GTP diphosphokinase / guanosine-3',5'-bis(diphosphate) 3'-diphosphatase: LCGT_0058; GTP pyrophosphokinase: LCGT_0239, LCGT_0594.
Guanosine 3',5'-bis(diphosphate) <=> GDP. Guanosine 3',5'-bis(diphosphate) + H2O <=> GDP + Diphosphate (R00336, EC 3.1.7.2). Catalysed by GTP diphosphokinase / guanosine-3',5'-bis(diphosphate) 3'-diphosphatase: LCGT_0058.
GTP => dGTP. GTP + Formate <=> dGTP + CO2 + H2O (R11633, EC 1.1.98.6). Catalysed by ribonucleoside-triphosphate reductase (formate): LCGT_1806.
IDP <=> ITP. ATP + IDP <=> ADP + ITP (R00722, EC 2.7.4.6). Catalysed by nucleoside-diphosphate kinase: LCGT_0920.
ADP-ribose => D-Ribose 5-phosphate. ADP-ribose + H2O <=> AMP + D-Ribose 5-phosphate (R01054, EC 3.6.1.13, 3.6.1.-). Catalysed by ADP-ribose diphosphatase: LCGT_1622.
alpha-D-Ribose 1-phosphate <=> D-Ribose 5-phosphate (R01057, EC 5.4.2.2, 5.4.2.7). Catalysed by phosphoglucomutase: LCGT_1574; phosphopentomutase: LCGT_0717.
dIDP <=> dITP. ATP + dIDP <=> ADP + dITP (R03530, EC 2.7.4.6). Catalysed by nucleoside-diphosphate kinase: LCGT_0920.

Modules complete in this genome
De novo purine biosynthesis, PRPP + glutamine => IMP (M00048)
Adenine ribonucleotide biosynthesis, IMP => ADP,ATP (M00049)
Guanine ribonucleotide biosynthesis, IMP => GDP,GTP (M00050)
Deoxyribonucleotide biosynthesis, ADP/GDP/CDP/UDP => dATP/dGTP/dCTP/dUTP (M00053)
PRPP biosynthesis, ribose-5P => PRPP (M00005)
